Cardiolipin Biosynthesis CL(18:2(9Z,11Z)/18:1(9Z)/20:4(5Z,8Z,11Z,14Z)/18:2(9Z,11Z)) (SMP0216515)

Organism: Homo sapiens
Category: Metabolite Pathway / Metabolic

Description
Cardiolipin (CL) is an important component of the inner mitochondrial membrane where it constitutes about 20% of the total lipid composition. It is essential for the optimal function of numerous enzymes that are involved in mitochondrial energy metabolism (Wikipedia). Cardiolipin biosynthesis occurs mainly in the mitochondria, but there also exists an alternative synthesis route for CDP-diacylglycerol that takes place in the endoplasmic reticulum. This second route may supplement this pathway. All membrane-localized enzymes are coloured dark green in the image. First, dihydroxyacetone phosphate (or glycerone phosphate) from glycolysis is used by the cytosolic enzyme glycerol-3-phosphate dehydrogenase [NAD(+)] to synthesize sn-glycerol 3-phosphate. Second, the mitochondrial outer membrane enzyme glycerol-3-phosphate acyltransferase esterifies an acyl-group to the sn-1 position of sn-glycerol 3-phosphate to form 1-acyl-sn-glycerol 3-phosphate (lysophosphatidic acid or LPA). Third, the enzyme 1-acyl-sn-glycerol-3-phosphate acyltransferase converts LPA into phosphatidic acid (PA or 1,2-diacyl-sn-glycerol 3-phosphate) by esterifying an acyl-group to the sn-2 position of the glycerol backbone. PA is then transferred to the inner mitochondrial membrane to continue cardiolipin synthesis. Fourth, magnesium-dependent phosphatidate cytidylyltransferase catalyzes the conversion of PA into CDP-diacylglycerol. Fifth, CDP-diacylglycerol--glycerol-3-phosphate 3-phosphatidyltransferase synthesizes phosphatidylglycerophosphate (PGP). Sixth, phosphatidylglycerophosphatase and protein-tyrosine phosphatase dephosphorylates PGP to form phosphatidylglycerol (PG). Last, cardiolipin synthase catalyzes the synthesis of cardiolipin by transferring a phosphatidyl group from a second CDP-diacylglycerol to PG. It requires a divalent metal cation cofactor.

Proteins
Glycerol-3-phosphate dehydrogenase [NAD(+)], cytoplasmic (GPD1, P21695); 1-Acyl-sn-glycerol-3-phosphate acyltransferase epsilon (AGPAT5, Q9NUQ2); Phosphatidate cytidylyltransferase 2 (CDS2, O95674); CDP-diacylglycerol--glycerol-3-phosphate 3-phosphatidyltransferase, mitochondrial (PGS1, Q32NB8); Phosphatidylglycerophosphatase and protein-tyrosine phosphatase 1 (PTPMT1, Q8WUK0); Cardiolipin synthase (CRLS1, Q9UJA2); Glycerol-3-phosphate acyltransferase

Genes in the diagram
GPAM

Metabolites
(9Z,11Z)-Octadecadienoyl-CoA; Coenzyme A; Cytidine monophosphate; Cytidine triphosphate; Dihydroxyacetone phosphate; Glycerol 3-phosphate; Hydrogen Ion; NAD; NADH; Oleoyl-CoA; PG(16:0/16:0); Phosphate; Pyrophosphate; Water

Reactions among these elements
1. Dihydroxyacetone phosphate + NADH => Glycerol 3-phosphate + NAD; enzyme: Glycerol-3-phosphate dehydrogenase [NAD(+)], cytoplasmic (GPD1)

References
PMID 16678169, PMID 21173190, PMID 22409430, PMID 18238778, PMID 16460752, PMID 24549054, PMID 7772607, PMID 14702039, PMID 17974005